Shigella_2 (cgj-tang/MAMBO_MCMC_run): Polycyclic aromatic hydrocarbon degradation
Organism: Shigella boydii CDC 3083-94
3 reactions and 2 genes.
The model file names no subsystems; reactions are grouped by the subsystem or pathway that their identifiers have in BiGG, VMH, KEGG or MetaCyc, so a group may be only a fragment of its pathway.

reaction | equation | compartment | EC | gene rule | PMID
rxn03921 | H2O + NAD + 1-Hydroxy-2-naphthaldehyde ⇌ NADH + 2 H+ + 1-Hydroxy-2-naphthoate | cytosol_0 | 1.2.1.- | fig|344609.11.peg.4265 | -
benzene 1 4 dicarboxylate NADH oxygen oxidoreductase 1 2 hydroxylating | NADH + O2 + H+ + Terephthalate ⇌ NAD + Terephthalate-1,2-cis-dihydrodiol | cytosol_0 | 1.14.12.15 | fig|344609.11.peg.3225 | -
2 formylbenzoate NAD oxidoreductase | H2O + NAD + o-Formylbenzoic acid ⇌ NADH + 2 H+ + Phthalate | cytosol_0 | 1.2.1.78 | fig|344609.11.peg.4265 | -

Genes: fig|344609.11.peg.4265, fig|344609.11.peg.3225